Pathway: Oxidative phosphorylation - Stenotrophomonas sp. LM091
KEGG pathway slm00190
Organism: Stenotrophomonas sp. LM091 (Prokaryotes > Bacteria > other Gammaproteobacteria > Stenotrophomonas)
Derived from the reference map by orthology, which does not show that the pathway is active here.
Class: Metabolism > Energy metabolism

Reactions
- Ubiquinone + NADH + H+ => Ubiquinol + NAD+. Ubiquinone + NADH + H+ + 4 H+ <=> Ubiquinol + NAD+ + 4 H+ (R11945, EC 7.1.1.2). Catalysed by NADH-quinone oxidoreductase subunit A: BIZ42_03805; NADH-quinone oxidoreductase subunit B: BIZ42_03800; NADH-quinone oxidoreductase subunit C: BIZ42_03795.

Compounds on the reference map, across all species
H2O; ATP; NAD+; NADH; Oxygen; ADP; Orthophosphate; Diphosphate; Succinate; H+; Fumarate; Triphosphate

Modules complete in this genome
- Cytochrome bd ubiquinol oxidase (M00153)
- NADH:quinone oxidoreductase, prokaryotes (M00144)
- Succinate dehydrogenase, prokaryotes (M00149)
- Cytochrome bc1 complex respiratory unit (M00151)
- Cytochrome c oxidase, prokaryotes (M00155)
- Cytochrome o ubiquinol oxidase (M00417)
- F-type ATPase, prokaryotes and chloroplasts (M00157)
